L-asparagine biosynthesis III (tRNA-dependent) in an organism or community that the file does not name
Subsystem of genome3 (anttonalberdi/metadeep), a genome-scale metabolic model of an organism or community that the file does not name. It holds 3 reactions and 3 genes.
The model file names no subsystems; reactions are grouped by the subsystem or pathway that their identifiers have in BiGG, VMH, KEGG or MetaCyc, so a group may be only a fragment of its pathway.

- L-glutamine + an L-aspartyl-[tRNAAsn] + ATP + H2O -> L-glutamate + an L-asparaginyl-[tRNAAsn] + phosphate + ADP + H+ in the cytosol. anspartyl-tRNA(Asn) amidotransferase, encoded by (NODE_2672_length_11742_cov_13.697784_4) or (NODE_2672_length_11742_cov_13.697784_5) or (NODE_2672_length_11742_cov_13.697784_3).
- ATP + an L-aspartyl-[tRNAAsn] -> ADP + a 4-phosphooxy-L-aspartyl-[tRNAAsn] in the cytosol. RXN-20080, no gene assigned.
- a 4-phosphooxy-L-aspartyl-[tRNAAsn] + ammonia -> an L-asparaginyl-[tRNAAsn] + phosphate in the cytosol. RXN-20081, no gene assigned.

Genes: NODE_2672_length_11742_cov_13.697784_4, NODE_2672_length_11742_cov_13.697784_5, NODE_2672_length_11742_cov_13.697784_3